Riboflavin metabolism in Limosilactobacillus reuteri
Subsystem of Lactobacillus reuteri strain 114q (Tjmoutinho/Lactobacillus), a genome-scale metabolic model of Limosilactobacillus reuteri. It holds 8 reactions and 5 genes.
The model file names no subsystems; reactions are grouped by the subsystem or pathway that their identifiers have in BiGG, VMH, KEGG or MetaCyc, so a group may be only a fragment of its pathway.

- D-Ribulose5-phosphate => Formate + H+ + 3-4-dihydroxy-2-butanone4-phosphate in the cytosol. D-ribulose 5-phosphate formate-lyase (L-3,4-dihydroxybutan-2-one 4-phosphate-forming) (EC 4.1.99.12), encoded by 1598_._327_._peg_._2093 and 1598_._327_._peg_._2093.
- 4--1-D-Ribitylamino-5-aminouracil + 3-4-dihydroxy-2-butanone4-phosphate <=> 2 H2O + Phosphate + H+ + 6-7-Dimethyl-8--1-D-ribityllumazine in the cytosol. 5-amino-6-(D-ribitylamino)uracil butanedionetransferase (EC 2.5.1.78), encoded by 1598_._327_._peg_._2094.
- H+ + 2 6-7-Dimethyl-8--1-D-ribityllumazine => Riboflavin + 4--1-D-Ribitylamino-5-aminouracil in the cytosol. 6,7-Dimethyl-8-(1-D-ribityl)lumazine:6,7-dimethyl-8-(1-D-ribityl)lumazine 2,3-butanediyltransferase (EC 2.5.1.9), encoded by 1598_._327_._peg_._2092.
- ATP + Riboflavin <=> ADP + FMN + H+ in the cytosol. ATP:riboflavin 5'-phosphotransferase (EC 2.7.1.26), encoded by 1598_._327_._peg_._895 and 1598_._327_._peg_._895.
- ATP + FMN => PPi + FAD in the cytosol. ATP:FMN adenylyltransferase (EC 2.7.7.2), encoded by 1598_._327_._peg_._895 and 1598_._327_._peg_._895.
- 3 H2O + GTP => PPi + Formate + 3 H+ + 2,5-Diamino-6-(5'-phosphoribosylamino)-4-pyrimidineone in the cytosol. GTP 7,8-8,9-dihydrolase (diphosphate-forming) (EC 3.5.4.25), encoded by 1598_._327_._peg_._2093.
- H2O + H+ + 2,5-Diamino-6-(5'-phosphoribosylamino)-4-pyrimidineone => NH3 + 5-Amino-6--5-phosphoribosylaminouracil in the cytosol. 2,5-Diamino-6-hydroxy-4-(5-phosphoribosylamino)-pyrimidine 2-aminohydrolase (EC 3.5.4.26), encoded by 1598_._327_._peg_._2091 and 1598_._327_._peg_._2091.
- NADP + 5-Amino-6--5-phosphoribitylaminouracil <=> NADPH + H+ + 5-Amino-6--5-phosphoribosylaminouracil in the cytosol. 5-amino-6-(5-phosphoribitylamino)uracil:NADP+ 1'-oxidoreductase (EC 1.1.1.193), encoded by 1598_._327_._peg_._2091 or 1598_._327_._peg_._2091.

Genes: 1598_._327_._peg_._2093, 1598_._327_._peg_._895, 1598_._327_._peg_._2094, 1598_._327_._peg_._2092, 1598_._327_._peg_._2091